bin54.mdl (vicru93/Community-scale-metabolic-modelling-in-AD): Pentose and glucuronate interconversions
Organism: an organism or community that the file does not name
16 reactions and 25 genes.
The model file names no subsystems; reactions are grouped by the subsystem or pathway that their identifiers have in BiGG, VMH, KEGG or MetaCyc, so a group may be only a fragment of its pathway.

reaction | equation | compartment | EC | gene rule | PMID
rxn00211_c0: UDP-glucose:NAD+ 6-oxidoreductase | H2O + 2 NAD + UDP-glucose <-> 2 NADH + 3 H+ + UDPglucuronate | cytosol | 1.1.1.22 | bin54.fa_assembly.RAST.CDS.819_mRNA and bin54.fa_assembly.RAST.CDS.819 | -
rxn01114_c0: ATP:D-ribulose 5-phosphotransferase | ATP + D-Ribulose -> ADP + H+ + D-Ribulose5-phosphate | cytosol | 2.7.1.47, 2.7.1.16 | bin54.fa_assembly.RAST.CDS.1530 and bin54.fa_assembly.RAST.CDS.1530_mRNA | -
rxn03043_c0: 5-Dehydro-4-deoxy-D-glucuronate ketol-isomerase | 5-Dehydro-4-deoxy-D-glucuronate <-> 2,5-Diketo-3-deoxy-D-gluconate | cytosol | 5.3.1.17 | bin54.fa_assembly.RAST.CDS.43 and bin54.fa_assembly.RAST.CDS.43_mRNA | -
rxn01124_c0: 2-Dehydro-3-deoxy-D-gluconate:NAD+ 5-oxidoreductase | NAD + 2-keto-3-deoxygluconate <-> NADH + H+ + 2,5-Diketo-3-deoxy-D-gluconate | cytosol | 1.1.1.125, 1.1.1.127 | bin54.fa_assembly.RAST.CDS.42 | -
rxn01044_c0: D-xylose aldose-ketose-isomerase | Xylose <-> D-Lyxulose | cytosol | 5.3.1.5 | bin54.fa_assembly.RAST.CDS.2367 | -
rxn01199_c0: ATP:D-xylulose 5-phosphotransferase | ATP + D-Lyxulose -> ADP + H+ + D-Xylulose5-phosphate | cytosol | 2.7.1.17 | bin54.fa_assembly.RAST.CDS.2234 and bin54.fa_assembly.RAST.CDS.2234_mRNA | -
rxn04082_c0: L-ribulose-5-phosphate 4-epimerase | L-ribulose-5-phosphate <-> D-Xylulose5-phosphate | cytosol | 5.1.3.4 | bin54.fa_assembly.RAST.CDS.1023 and bin54.fa_assembly.RAST.CDS.1023_mRNA | -
rxn01457_c0: D-Galacturonate aldose-ketose-isomerase | D-Galacturonate <-> D-Tagaturonate | cytosol | 5.3.1.12 | bin54.fa_assembly.RAST.CDS.1698_mRNA and bin54.fa_assembly.RAST.CDS.1698 | -
rxn15293_c0: D-Galacturonate aldose-ketose-isomerase | galacturonate <-> D-Tagaturonate | cytosol | 5.3.1.12 | bin54.fa_assembly.RAST.CDS.1698_mRNA and bin54.fa_assembly.RAST.CDS.1698 | -
rxn01763_c0: ATP:L-ribulose 5-phosphotransferase | ATP + L-Ribulose -> ADP + H+ + L-ribulose-5-phosphate | cytosol | 2.7.1.16 | bin54.fa_assembly.RAST.CDS.1530 and bin54.fa_assembly.RAST.CDS.1530_mRNA | -
rxn01390_c0: ATP:L-xylulose 1-phosphotransferase | ATP + L-Lyxulose -> ADP + H+ + L-Xylulose 1-phosphate | cytosol | 2.7.1.5 | bin54.fa_assembly.RAST.CDS.407_mRNA and bin54.fa_assembly.RAST.CDS.407 | -
rxn01775_c0: D-Mannonate:NAD+ 5-oxidoreductase | NAD + D-Mannonate <-> NADH + H+ + D-Fructuronate | cytosol | 1.1.1.57 | bin54.fa_assembly.RAST.CDS.314_mRNA and bin54.fa_assembly.RAST.CDS.308_mRNA and bin54.fa_assembly.RAST.CDS.308 and bin54.fa_assembly.RAST.CDS.314 | -
rxn01080_c0: D-glucuronate aldose-ketose-isomerase | Glucuronate <-> D-Fructuronate | cytosol | 5.3.1.12 | bin54.fa_assembly.RAST.CDS.1698_mRNA and bin54.fa_assembly.RAST.CDS.1698 | -
rxn01291_c0: L-Arabitol:NADP+ 1-oxidoreductase | NADP + L-Lyxitol <-> NADPH + H+ + L-Arabinose | cytosol | 1.1.1.21 | bin54.fa_assembly.RAST.CDS.2328 and bin54.fa_assembly.RAST.CDS.2328_mRNA | -
rxn03885_c0: D-mannonate hydro-lyase | D-Mannonate -> H2O + 2-keto-3-deoxygluconate | cytosol | 4.2.1.8 | bin54.fa_assembly.RAST.CDS.313 and bin54.fa_assembly.RAST.CDS.313_mRNA | -
rxn01394_c0: L-lyxose aldose-ketose-isomerase | L-Lyxulose <-> L-Lyxose | cytosol | 5.3.1.- | bin54.fa_assembly.RAST.CDS.408 | -

Genes: bin54.fa_assembly.RAST.CDS.819_mRNA, bin54.fa_assembly.RAST.CDS.819, bin54.fa_assembly.RAST.CDS.2234, bin54.fa_assembly.RAST.CDS.2234_mRNA, bin54.fa_assembly.RAST.CDS.1023, bin54.fa_assembly.RAST.CDS.1023_mRNA, bin54.fa_assembly.RAST.CDS.1530, bin54.fa_assembly.RAST.CDS.1530_mRNA, bin54.fa_assembly.RAST.CDS.43, bin54.fa_assembly.RAST.CDS.43_mRNA, bin54.fa_assembly.RAST.CDS.2367, bin54.fa_assembly.RAST.CDS.42, bin54.fa_assembly.RAST.CDS.1698_mRNA, bin54.fa_assembly.RAST.CDS.1698, bin54.fa_assembly.RAST.CDS.407_mRNA, bin54.fa_assembly.RAST.CDS.407, bin54.fa_assembly.RAST.CDS.314_mRNA, bin54.fa_assembly.RAST.CDS.308_mRNA, bin54.fa_assembly.RAST.CDS.308, bin54.fa_assembly.RAST.CDS.314, bin54.fa_assembly.RAST.CDS.2328, bin54.fa_assembly.RAST.CDS.2328_mRNA, bin54.fa_assembly.RAST.CDS.313, bin54.fa_assembly.RAST.CDS.313_mRNA, bin54.fa_assembly.RAST.CDS.408